# RNA polymerase - Escherichia coli DH1
KEGG pathway edj03020
Organism: Escherichia coli DH1 (Prokaryotes > Bacteria > Enterobacteria > Escherichia)
The steps and any description are KEGG's general ones. This genome's genes are matched to them by orthology.
Class: Genetic Information Processing > Transcription

[Genes]
- rpoB (ECDH1ME8569_3846): DNA-directed RNA polymerase subunit beta [K03043; EC 2.7.7.6]
- rpoC (ECDH1ME8569_3847): DNA-directed RNA polymerase subunit beta' [K03046; EC 2.7.7.6]
- rpoA (ECDH1ME8569_3173): DNA-directed RNA polymerase subunit alpha [K03040; EC 2.7.7.6]
- rpoZ (ECDH1ME8569_3534): DNA-directed RNA polymerase subunit omega [K03060; EC 2.7.7.6]
